Carboxydothermus hydrogenoformans Z-2901 (ModelSEED/ProjectNotebooks): Streptomycin biosynthesis
Organism: Carboxydothermus hydrogenoformans
4 reactions and 4 genes.
The model file names no subsystems; reactions are grouped by the subsystem or pathway that their identifiers have in BiGG, VMH, KEGG or MetaCyc, so a group may be only a fragment of its pathway.

- Glucose-1-phosphate + TTP <-> dTDPglucose + PPi in the cytosol. dTTP:alpha-D-glucose-1-phosphate thymidylyltransferase (EC 2.7.7.24), encoded by peg_494.
- dTDPglucose -> H2O + dTDP-4-oxo-6-deoxy-D-glucose in the cytosol. dTDPglucose 4,6-hydro-lyase (EC 4.2.1.46), encoded by peg_497.
- dTDP-4-oxo-6-deoxy-D-glucose <-> dTDP-4-oxo-L-rhamnose in the cytosol. dTDP-4-dehydro-6-deoxy-D-glucose 3,5-epimerase (EC 5.1.3.13), encoded by peg_495.
- NADP + dTDP-rhamnose <-> H+ + dTDP-4-oxo-L-rhamnose + NADPH in the cytosol. dTDP-6-deoxy-L-mannose:NADP+ 4-oxidoreductase (EC 1.1.1.133), encoded by peg_496.